D-Glutamine and D-glutamate metabolism in Clostridium sp. MD294
Subsystem of Clostridium_sp__ASF356_SEED_model (gregmedlock/bagm), a genome-scale metabolic model of Clostridium sp. MD294. It holds 4 reactions and 3 genes.
The model file names no subsystems; reactions are grouped by the subsystem or pathway that their identifiers have in BiGG, VMH, KEGG or MetaCyc, so a group may be only a fragment of its pathway.

- L-Glutamate <=> D-Glutamate in the cytosol_0. glutamate racemase (EC 5.1.1.3), encoded by fig|97138.36.peg.1500 or fig|97138.36.peg.1901.
- D-Glutamate <=> H2O + 5-Oxo-D-proline in the cytosol_0. D glutamate hydro lyase cyclizing 5 oxo D proline forming (EC 4.2.1.48), encoded by fig|97138.36.peg.1079.
- UDP-N-acetylmuramoyl-L-alanine + D-Glutamate + ATP => H+ + UDP-N-acetylmuramoyl-L-alanyl-D-glutamate + ADP + Phosphate in the cytosol_0. UDP-N-acetylmuramoyl-L-alanine:D-glutamate ligase(ADP-forming) (EC 6.3.2.9), encoded by unknown gene.
- ATP + UDP-MurNAc + L-Alanine => H+ + UDP-N-acetylmuramoyl-L-alanine + Phosphate + ADP in the cytosol_0. UDP-N-acetylmuramate:L-alanine ligase (ADP-forming) (EC 6.3.2.8), encoded by unknown gene.